One subsystem of AGORA2 Streptococcus mutans AC4446, a genome-scale metabolic model of Streptococcus mutans AC4446, version 2.01: 10 reactions and 11 genes.

1. aconitase (half-reaction A, Citrate hydro-lyase), EC 4.2.1.3
   Citrate ⇌ cis-Aconitate + H2O  (cytosol)
   Genes: unknown gene and (D819_RS06825 or WP_002277920.1)

2. aconitase (half-reaction B, Isocitrate hydro-lyase), EC 4.2.1.3
   cis-Aconitate + H2O ⇌ Isocitrate  (cytosol)
   Genes: unknown gene and (WP_002277920.1 or D819_RS06825)

3. isocitrate dehydrogenase NAD, EC 1.1.1.41
   Isocitrate + NAD+ ⇌ 2-Oxoglutarate + CO2 + NADH  (cytosol)

4. isocitrate dehydrogenase (NADP), EC 1.1.1.42
   Isocitrate + NADP+ ⇌ 2-Oxoglutarate + CO2 + NADPH  (cytosol)

5. Citrate Lyase, EC 4.1.3.6
   Citrate → Acetate + Oxaloacetate  (cytosol)
   Genes: D819_RS05220 or D819_RS05215 or D819_RS05225

6. ITP oxaloacetate carboxy lyase adding ITP phosphoenolpyruvate forming, irreversible
   ITP(3-) + Oxaloacetate → CO2 + IDP(3-) + Phosphoenolpyruvate  (cytosol)
   Genes: D819_RS05010 or WP_002277386.1

7. Oxaloacetate synthase, reversible, EC 2.3.3.1, 2.3.3.3, 4.1.3.7
   Citrate + CoA + H+ ⇌ Acetyl-CoA + H2O + Oxaloacetate  (cytosol)
   Genes: D819_RS06820 or (D819_RS03790 or I6L88_RS02730)

8. phosphoenolpyruvate carboxykinase, EC 4.1.1.49
   ATP + Oxaloacetate → ADP + CO2 + Phosphoenolpyruvate  (cytosol)
   Genes: D819_RS03770

9. fumarate reductase, EC 1.3.99.1
   2-Demethylmenaquinol 8 + Fumarate → 2-Demethylmenaquinone 8 + Succinate  (cytosol)

10. fumarate reductase, EC 1.3.99.1
   Fumarate + Ubiquinol-8 → Ubiquinone-8 + Succinate  (cytosol)

Subsystem: Citric acid cycle